Phosphatidylcholine Biosynthesis PC(22:5(4Z,7Z,10Z,13Z,16Z)/18:1(11Z)) (SMP0014917, PW015788)

Organism: Homo sapiens
Category: Metabolite Pathway / Metabolic

Description:
Phosphatidylcholines (PC) are a class of phospholipids that incorporate a phosphocholine headgroup into a diacylglycerol backbone. They are the most abundant phospholipid in eukaryotic cell membranes and has both structural and signalling roles. In eukaryotes, there exist two phosphatidylcholine biosynthesis pathways: the Kennedy pathway and the methylation pathway. The Kennedy pathway begins with the direct phosphorylation of free choline into phosphocholine followed by conversion into CDP-choline and subsequently phosphatidylcholine. It is the major synthesis route in animals. The methylation pathway involves the 3 successive methylations of phosphatidylethanolamine to form phosphatidylcholine. The first reaction of the Kennedy pathway involves the cytosol-localized enzyme choline/ethanolamine kinase catalyzing the conversion of choline into phosphocholine. Second, choline-phosphate cytidylyltransferase, localized to the endoplasmic reticulum membrane, catalyzes the conversion of phosphocholine to CDP-choline. Last, choline/ethanolaminephosphotransferase catalyzes phosphatidylcholine biosynthesis from CDP-choline. It requires either magnesium or manganese ions as cofactors. A parallel Kennedy pathway forms phosphatidylethanolamine from ethanolamine - the only difference being a different enzyme, ethanolamine-phosphate cytidylyltransferase, catalyzing the second step. Phosphatidylethanolamine is also synthesized from phosphatidylserine in the mitochondrial membrane by phosphatidylserine decarboxylase. Phosphatidylethanolamine funnels into the methylation pathway in which phosphatidylethanolamine N-methyltransferase (PEMT) then catalyzes three sequential N-methylation steps to convert phosphatidylethanolamine to phosphatidylcholine. PEMT uses S-adenosyl-L-methionine as a methyl donor.

Reactions and transport:
1. PS(22:5(4Z,7Z,10Z,13Z,16Z)/18:1(11Z)) => PE(22:5(4Z,7Z,10Z,13Z,16Z)/18:1(11Z)) + Carbon dioxide; catalysed by Phosphatidylserine decarboxylase proenzyme (PISD)
2. PE(22:5(4Z,7Z,10Z,13Z,16Z)/18:1(11Z)) + S-Adenosylmethionine => S-Adenosylhomocysteine + PE-NMe(22:5(4Z,7Z,10Z,13Z,16Z)/18:1(11Z)); catalysed by Phosphatidylethanolamine N-methyltransferase (PEMT)
3. PE-NMe(22:5(4Z,7Z,10Z,13Z,16Z)/18:1(11Z)) + S-Adenosylmethionine => S-Adenosylhomocysteine + PE-NMe2(22:5(4Z,7Z,10Z,13Z,16Z)/18:1(11Z)); catalysed by Phosphatidylethanolamine N-methyltransferase (PEMT); EC 2.1.1.71
4. PE-NMe2(22:5(4Z,7Z,10Z,13Z,16Z)/18:1(11Z)) + S-Adenosylmethionine => S-Adenosylhomocysteine + PC(22:5(4Z,7Z,10Z,13Z,16Z)/18:1(11Z)); catalysed by Phosphatidylethanolamine N-methyltransferase (PEMT); EC 2.1.1.71
5. Ethanolamine + Adenosine triphosphate => Adenosine diphosphate + Hydrogen Ion + O-Phosphoethanolamine; catalysed by Choline kinase alpha (CHKA); EC 2.7.1.82
6. Cytidine triphosphate + O-Phosphoethanolamine => CDP-Ethanolamine + Pyrophosphate; catalysed by Ethanolamine-phosphate cytidylyltransferase (PCYT2); EC 2.7.7.14
7. DG(22:5(4Z,7Z,10Z,13Z,16Z)/18:1(11Z)/0:0) + CDP-Ethanolamine => Cytidine monophosphate + PE(22:5(4Z,7Z,10Z,13Z,16Z)/18:1(11Z)); catalysed by Choline/ethanolaminephosphotransferase 1 (CEPT1)
8. Choline + Adenosine triphosphate => Adenosine diphosphate + Phosphorylcholine; catalysed by Choline kinase alpha (CHKA)
9. Cytidine triphosphate + Phosphorylcholine => CDP-Choline + Pyrophosphate; catalysed by Choline-phosphate cytidylyltransferase A (PCYT1A); EC 2.7.7.15
10. DG(22:5(4Z,7Z,10Z,13Z,16Z)/18:1(11Z)/0:0) + CDP-Choline => Cytidine monophosphate + PC(22:5(4Z,7Z,10Z,13Z,16Z)/18:1(11Z)) + Hydrogen Ion; catalysed by Choline/ethanolaminephosphotransferase 1 (CEPT1)

Proteins:
Phosphatidylethanolamine N-methyltransferase (PEMT, Q9UBM1); Phosphatidylserine decarboxylase proenzyme (PISD, Q9UG56); Ethanolamine-phosphate cytidylyltransferase (PCYT2, Q99447); Choline/ethanolaminephosphotransferase 1 (CEPT1, Q9Y6K0); Choline kinase alpha (CHKA, P35790); Choline-phosphate cytidylyltransferase A (PCYT1A, P49585)

Metabolites:
Adenosine diphosphate; Adenosine triphosphate; CDP-Choline; CDP-Ethanolamine; Carbon dioxide; Choline; Cytidine monophosphate; Cytidine triphosphate; DG(22:5(4Z,7Z,10Z,13Z,16Z)/18:1(11Z)/0:0); Ethanolamine; Hydrogen Ion; O-Phosphoethanolamine; PC(22:5(4Z,7Z,10Z,13Z,16Z)/18:1(11Z)); PE(22:5(4Z,7Z,10Z,13Z,16Z)/18:1(11Z)); PE-NMe(22:5(4Z,7Z,10Z,13Z,16Z)/18:1(11Z)); PE-NMe2(22:5(4Z,7Z,10Z,13Z,16Z)/18:1(11Z)); PS(22:5(4Z,7Z,10Z,13Z,16Z)/18:1(11Z)); Phosphorylcholine; Pyrophosphate; S-Adenosylhomocysteine; S-Adenosylmethionine

References:
PMID 19915674, PMID 22791820, PMID 10893425, PMID 24387990, PMID 24387991, PMID 7918629, PMID 9083101, PMID 14702039